bin36.mdl (vicru93/Community-scale-metabolic-modelling-in-AD): Transport, Inner Membrane
Organism: an organism or community that the file does not name
7 reactions and 8 genes.
The model file names no subsystems; reactions are grouped by the subsystem or pathway that their identifiers have in BiGG, VMH, KEGG or MetaCyc, so a group may be only a fragment of its pathway.

1. oligopeptide-transporting ATPase (rxn05539_c0), EC 3.6.3.23
   H2O [cytosol] + ATP [cytosol] + Cys-Gly [extracellular space] → ADP [cytosol] + Phosphate [cytosol] + H+ [cytosol] + Cys-Gly [cytosol]
   Genes: bin36.fa_assembly.RAST.CDS.669 and bin36.fa_assembly.RAST.CDS.669_mRNA and bin36.fa_assembly.RAST.CDS.1088_mRNA and bin36.fa_assembly.RAST.CDS.1088
   MetaNetX MNXR96656

2. Xanthine ion-coupled transport (rxn05202_c0), EC 2.A.40.-.-
   H+ [extracellular space] + XAN [extracellular space] ⇌ H+ [cytosol] + XAN [cytosol]
   Genes: bin36.fa_assembly.RAST.CDS.845_mRNA and bin36.fa_assembly.RAST.CDS.845
   MetaNetX MNXR105227

3. Adenosylcobalamin transport via ABC system (periplasm) (rxn08070_c0), EC 3.6.3.33
   H2O [cytosol] + ATP [cytosol] + Calomide [extracellular space] → ADP [cytosol] + Phosphate [cytosol] + H+ [cytosol] + Calomide [cytosol]
   Genes: bin36.fa_assembly.RAST.CDS.701_mRNA and bin36.fa_assembly.RAST.CDS.701
   MetaNetX MNXR138018

4. D-alanyl-D-alanine (DalaDala) transport via ABC system (periplasm) (rxn08098_c0), EC 3.6.3.23
   H2O [cytosol] + ATP [cytosol] + Ala-Ala [extracellular space] → ADP [cytosol] + Phosphate [cytosol] + H+ [cytosol] + Ala-Ala [cytosol]
   Genes: bin36.fa_assembly.RAST.CDS.669 and bin36.fa_assembly.RAST.CDS.669_mRNA and bin36.fa_assembly.RAST.CDS.1088_mRNA and bin36.fa_assembly.RAST.CDS.1088
   MetaNetX MNXR95677

5. pyruvate reversible transport via proton symport (rxn05469_c0)
   Pyruvate [extracellular space] + H+ [extracellular space] ⇌ Pyruvate [cytosol] + H+ [cytosol]
   MetaNetX MNXR103385

6. acetaldehyde transport via diffusion (extracellular to periplasm) (rxn08032_c0)
   Acetaldehyde [cytosol] ⇌ Acetaldehyde [extracellular space]
   MetaNetX MNXR95212

7. L-tryptophan transport in via proton symport (rxn05663_c0), EC 2.A.3.1.-
   L-Tryptophan [extracellular space] + H+ [extracellular space] → L-Tryptophan [cytosol] + H+ [cytosol]
   MetaNetX MNXR104950

Genes: bin36.fa_assembly.RAST.CDS.669, bin36.fa_assembly.RAST.CDS.669_mRNA, bin36.fa_assembly.RAST.CDS.1088_mRNA, bin36.fa_assembly.RAST.CDS.1088, bin36.fa_assembly.RAST.CDS.845_mRNA, bin36.fa_assembly.RAST.CDS.845, bin36.fa_assembly.RAST.CDS.701_mRNA, bin36.fa_assembly.RAST.CDS.701